L-ascorbate biosynthesis I (L-galactose pathway) in Hoylesella buccalis ATCC 35310
Subsystem of Generated by homology with MetaCyc database (JunGeng/Microbiota-D3), a genome-scale metabolic model of Hoylesella buccalis ATCC 35310. It holds 3 reactions and 3 genes.

1. GDP-D-mannose pyrophosphorylase;mannose-1-phosphate-guanyltransferase;mannose-1-phosphate guanylyltransferase (2.7.7.13-RXN), EC 2.7.7.13
   GTP + alpha-D-mannose 1-phosphate + H+ -> GDP-alpha-D-mannose + diphosphate  (system)
   Genes: WP_004347744.1 or WP_155813642.1

2. phosphomannomutase;phosphomannose mutase (PHOSMANMUT-RXN), EC 5.4.2.8
   alpha-D-mannose 1-phosphate <-> D-mannose-6-phosphate  (system)
   Genes: WP_004347415.1

3. phosphomannose isomerase;mannose-6-phosphate isomerase (MANNPISOM-RXN), EC 5.3.1.8
   D-mannose-6-phosphate <-> beta-D-fructofuranose 6-phosphate  (system)
   Genes: WP_155813642.1

Genes: WP_004347744.1, WP_155813642.1, WP_004347415.1